model (segrelab/GEM-hot1a3): Glycolysis / Gluconeogenesis
Organism: an organism or community that the file does not name
22 reactions and 30 genes.
The model file names no subsystems; reactions are grouped by the subsystem or pathway that their identifiers have in BiGG, VMH, KEGG or MetaCyc, so a group may be only a fragment of its pathway.

reaction | equation | compartment | EC | gene rule | PMID
ATP:oxaloacetate carboxy-lyase (transphosphorylating;phosphoenolpyruvate-forming) | ATP + Oxaloacetate -> ADP + CO2 + Phosphoenolpyruvate | cytosol | 4.1.1.49 | ACZ81_RS19265 | -
ATP:pyruvate 2-O-phosphotransferase | ADP + Phosphoenolpyruvate + H+ -> ATP + Pyruvate | cytosol | 2.7.1.40 | ACZ81_RS11765 | -
(S)-Lactate:NAD+ oxidoreductase | NAD + L-Lactate <-> NADH + Pyruvate + H+ | cytosol | 1.1.1.27 | (ACZ81_RS17970 and ACZ81_RS16055) or (ACZ81_RS17970 and ACZ81_RS16055) | -
pyruvate:thiamin diphosphate acetaldehydetransferase (decarboxylating) | Pyruvate + TPP + H+ -> CO2 + 2-Hydroxyethyl-ThPP | cytosol | 2.2.1.6, 1.2.4.1, 4.1.1.1 | ACZ81_RS14655 or ACZ81_RS02230 or (ACZ81_RS18265 and ACZ81_RS02225) | -
2-(alpha-Hydroxyethyl)thiamine diphosphate:lipoamide | Lipoamide + 2-Hydroxyethyl-ThPP -> TPP + S-Acetyldihydrolipoamide | cytosol | 1.2.4.1 | ACZ81_RS14655 | -
acetyl-CoA:enzyme N6-(dihydrolipoyl)lysine S-acetyltransferase | CoA + S-Acetyldihydrolipoamide -> Acetyl-CoA + Dihydrolipoamide | cytosol | 2.3.1.12 | ACZ81_RS14650 | -
2-phospho-D-glycerate hydro-lyase (phosphoenolpyruvate-forming) | 2-Phospho-D-glycerate <-> H2O + Phosphoenolpyruvate | cytosol | 4.2.1.11 | ACZ81_RS04575 | -
glycogen synthase (ADPGlc) | ADPglucose + glycogen(n-1) <-> ADP + Glycogen | cytosol | 2.4.1.21 | ACZ81_RS01200 | -
2-Phospho-D-glycerate 2,3-phosphomutase | 2-Phospho-D-glycerate <-> 3-Phosphoglycerate | cytosol | 5.4.2.11, 5.4.2.1, 5.4.2.12 | ACZ81_RS01630 or ACZ81_RS01630 | -
ATP:3-phospho-D-glycerate 1-phosphotransferase | ATP + 3-Phosphoglycerate <-> ADP + 1,3-Bisphospho-D-glycerate | cytosol | 2.7.2.3 | ACZ81_RS03945 | -
D-Glyceraldehyde-3-phosphate:NAD+ oxidoreductase(phosphorylating) | NAD + Phosphate + Glyceraldehyde3-phosphate <-> NADH + H+ + 1,3-Bisphospho-D-glycerate | cytosol | 1.2.1.59, 1.2.1.12 | ACZ81_RS11725 | -
D-Glyceraldehyde-3-phosphate:NADP+ oxidoreductase(phosphorylating) | NADPH + H+ + 1,3-Bisphospho-D-glycerate -> NADP + Phosphate + Glyceraldehyde3-phosphate | cytosol | 1.2.1.59, 1.2.1.13 | ACZ81_RS11690 | -
D-glyceraldehyde-3-phosphate aldose-ketose-isomerase | Glyceraldehyde3-phosphate <-> Glycerone-phosphate | cytosol | 5.3.1.1 | ACZ81_RS09395 | -
Ethanol:NAD+ oxidoreductase | NAD + Ethanol <-> NADH + H+ + Acetaldehyde | cytosol | 1.1.1.1, 1.1.1.71 | ACZ81_RS08955 and ACZ81_RS15785 and ACZ81_RS07295 and ACZ81_RS02770 and ACZ81_RS01595 and ACZ81_RS07000 | -
Acetaldehyde:NAD+ oxidoreductase | H2O + NAD + Acetaldehyde -> NADH + Acetate + 2 H+ | cytosol | 1.2.1.3, 1.2.1.5 | ACZ81_RS15990 and ACZ81_RS02375 | -
Acetate:CoA ligase (AMP-forming) | ATP + CoA + Acetate -> PPi + AMP + Acetyl-CoA + H+ | cytosol | 6.2.1.1 | ACZ81_RS16850 | -
Acetaldehyde:NADP+ oxidoreductase | H2O + NADP + Acetaldehyde -> NADPH + Acetate + 2 H+ | cytosol | 1.2.1.4, 1.2.1.3, 1.2.1.5 | ACZ81_RS11975 | -
alpha-D-Glucose 1-phosphate 1,6-phosphomutase | Glucose-1-phosphate <-> D-glucose-6-phosphate | cytosol | 5.4.2.2, 5.4.2.5 | ACZ81_RS07420 | -
D-glucose-6-phosphate aldose-ketose-isomerase | D-glucose-6-phosphate <-> D-fructose-6-phosphate | cytosol | 5.3.1.9 | ACZ81_RS15045 | -
D-glucose 1-epimerase | D-Glucose <-> beta-D-Glucose | cytosol | 5.1.3.3 | ACZ81_RS00965 | -
ATP:alpha-D-glucose 6-phosphotransferase | ATP + ALPHA-D-GLUCOSE <-> ADP + H+ + 6-O-phosphonato-alpha-D-glucopyranose | cytosol | 2.7.1.1, 2.7.1.2 | ACZ81_RS11740 | -
phosphoglucose mutase | Glucose-1-phosphate <-> 6-O-phosphonato-alpha-D-glucopyranose | cytosol | 5.4.2.2 | ACZ81_RS07420 | -